A KEGG organism pathway
Organism: Acidovorax carolinensis NA3 (Prokaryotes > Bacteria > Betaproteobacteria > Acidovorax)
The steps and any description are KEGG's general ones. This genome's genes are matched to them by orthology.

Reaction sequence 1:
1) L-Valine <=> 3-Methyl-2-oxobutanoic acid. L-Valine + 2-Oxoglutarate <=> 3-Methyl-2-oxobutanoic acid + L-Glutamate (R01214, EC 2.6.1.42). Catalysed by branched-chain amino acid aminotransferase: CBP34_00965.
2) 3-Methyl-2-oxobutanoic acid => 2-Dehydropantoate. 5,10-Methylenetetrahydrofolate + 3-Methyl-2-oxobutanoic acid + H2O <=> Tetrahydrofolate + 2-Dehydropantoate (R01226, EC 2.1.2.11). Catalysed by 3-methyl-2-oxobutanoate hydroxymethyltransferase: CBP34_04090.
3) 2-Dehydropantoate <=> (R)-Pantoate. (R)-Pantoate + NADP+ <=> 2-Dehydropantoate + NADPH + H+ (R02472, EC 1.1.1.169). Catalysed by 2-dehydropantoate 2-reductase: CBP34_06260.
4) New starting compound: L-Aspartate => beta-Alanine. L-Aspartate <=> beta-Alanine + CO2 (R00489, EC 4.1.1.11). Catalysed by aspartate 1-decarboxylase: CBP34_04160.
5) (R)-Pantoate + beta-Alanine => Pantothenate. ATP + (R)-Pantoate + beta-Alanine <=> AMP + Diphosphate + Pantothenate (R02473, EC 6.3.2.1). Catalysed by pantoate--beta-alanine ligase: CBP34_04085.

Reaction sequence 2:
1) Pantothenate => D-4'-Phosphopantothenate. ATP + Pantothenate <=> ADP + D-4'-Phosphopantothenate (R03018, EC 2.7.1.33). Catalysed by type III pantothenate kinase: CBP34_02515.
2) D-4'-Phosphopantothenate => (R)-4'-Phosphopantothenoyl-L-cysteine. CTP + D-4'-Phosphopantothenate + L-Cysteine <=> CMP + Diphosphate + (R)-4'-Phosphopantothenoyl-L-cysteine (R04231, EC 6.3.2.5). Catalysed by phosphopantothenoylcysteine decarboxylase / phosphopantothenate---cysteine ligase: CBP34_13645.
3) (R)-4'-Phosphopantothenoyl-L-cysteine => Pantetheine 4'-phosphate. (R)-4'-Phosphopantothenoyl-L-cysteine <=> Pantetheine 4'-phosphate + CO2 (R03269, EC 4.1.1.36). Catalysed by phosphopantothenoylcysteine decarboxylase / phosphopantothenate---cysteine ligase: CBP34_13645.
4) Pantetheine 4'-phosphate <=> Dephospho-CoA. ATP + Pantetheine 4'-phosphate <=> Diphosphate + Dephospho-CoA (R03035, EC 2.7.7.3). Catalysed by pantetheine-phosphate adenylyltransferase: CBP34_03995.
5) Dephospho-CoA => CoA. ATP + Dephospho-CoA <=> ADP + CoA (R00130, EC 2.7.1.24). Catalysed by dephospho-CoA kinase: CBP34_15850.

Further reactions:
* 3-Aminopropanal => beta-Alanine. 3-Aminopropanal + NAD+ + H2O <=> beta-Alanine + NADH + H+ (R00904, EC 1.2.1.3). Catalysed by aldehyde dehydrogenase (NAD+): CBP34_12520.
* CoA + Apo-[acyl-carrier protein] => Acyl-carrier protein + Adenosine 3',5'-bisphosphate. CoA + Apo-[acyl-carrier protein] <=> Adenosine 3',5'-bisphosphate + Acyl-carrier protein (R01625, EC 2.7.8.7). Catalysed by holo-[acyl-carrier protein] synthase: CBP34_14330.
* Pyruvate => (S)-2-Acetolactate. (S)-2-Acetolactate + CO2 <=> 2 Pyruvate (R00226, EC 2.2.1.6). Catalysed by acetolactate synthase I/II/III large subunit: CBP34_04185, CBP34_12450, CBP34_14495; acetolactate synthase I/III small subunit: CBP34_12445.
* (S)-2-Acetolactate => (R)-2,3-Dihydroxy-3-methylbutanoate. (R)-2,3-Dihydroxy-3-methylbutanoate + NADP+ <=> (S)-2-Acetolactate + NADPH + H+ (R04439, EC 1.1.1.86). Catalysed by ketol-acid reductoisomerase: CBP34_12440.
* (R)-2,3-Dihydroxy-3-methylbutanoate => 3-Methyl-2-oxobutanoic acid. (R)-2,3-Dihydroxy-3-methylbutanoate <=> 3-Methyl-2-oxobutanoic acid + H2O (R04441, EC 4.2.1.9). Catalysed by dihydroxy-acid dehydratase: CBP34_07460.
* 3-Ureidopropionate => beta-Alanine. 3-Ureidopropionate + H2O <=> beta-Alanine + CO2 + Ammonia (R00905, EC 3.5.1.6). Catalysed by beta-ureidopropionase / N-carbamoyl-L-amino-acid hydrolase: CBP34_04480.
* Pantetheine => Pantetheine 4'-phosphate. ATP + Pantetheine <=> ADP + Pantetheine 4'-phosphate (R02971, EC 2.7.1.33). Catalysed by type III pantothenate kinase: CBP34_02515.
* N-((R)-Pantothenoyl)-L-cysteine => (R)-4'-Phosphopantothenoyl-L-cysteine. ATP + N-((R)-Pantothenoyl)-L-cysteine <=> ADP + (R)-4'-Phosphopantothenoyl-L-cysteine (R04391, EC 2.7.1.33). Catalysed by type III pantothenate kinase: CBP34_02515.

Name of this pathway: Pantothenate and CoA biosynthesis - Acidovorax carolinensis NA3
KEGG pathway acin00770
Class: Metabolism > Metabolism of cofactors and vitamins

Modules complete in this genome:
* Valine/isoleucine biosynthesis, pyruvate => valine / 2-oxobutanoate => isoleucine (M00019)
* Pantothenate biosynthesis, valine/L-aspartate => pantothenate (M00119)
* Coenzyme A biosynthesis, pantothenate => CoA (M00120)
